AGORA2 Escherichia coli KTE173: Histidine metabolism
Organism: Escherichia coli KTE173
16 reactions and 18 genes.

- ATP + 5-Phospho-alpha-D-ribose 1-diphosphate => Diphosphate + 1-(5-Phosphoribosyl)-ATP in the cytosol. ATP phosphoribosyltransferase (EC 2.4.2.17), encoded by 1181724.3.2617_1.peg.
- Water + 1-(5-Phosphoribosyl)-ATP => proton + Diphosphate + 1-(5-Phosphoribosyl)-AMP in the cytosol. phosphoribosyl-ATP pyrophosphatase (EC 3.6.1.31), encoded by 1181724.3.2624_5_4.peg.
- Water + 1-(5-Phosphoribosyl)-AMP => 1-(5-Phosphoribosyl)-5-[(5-phosphoribosylamino)methylideneamino]imidazole-4-carboxamide in the cytosol. phosphoribosyl-AMP cyclohydrolase (EC 3.5.4.19), encoded by 1181724.3.2624_5_4.peg.
- 1-(5-Phosphoribosyl)-5-[(5-phosphoribosylamino)methylideneamino]imidazole-4-carboxamide <=> 5-[(5-phospho-1-deoxyribulos-1-ylamino)methylideneamino]-1-(5-phosphoribosyl)imidazole-4-carboxamide in the cytosol. 1-(5-phosphoribosyl)-5-[(5-phosphoribosylamino)methylideneamino)imidazole-4-carboxamide isomerase (EC 5.3.1.16), encoded by 1181724.3.2622_6.peg.
- L-glutamine + 5-[(5-phospho-1-deoxyribulos-1-ylamino)methylideneamino]-1-(5-phosphoribosyl)imidazole-4-carboxamide => 5-Amino-1-(5-Phospho-D-ribosyl)imidazole-4-carboxamide + D-erythro-1-(Imidazol-4-yl)glycerol 3-phosphate + L-glutamate + proton in the cytosol. Imidazole-glycerol-3-phosphate synthase (EC 2.4.2.-), encoded by 1181724.3.2621_7.peg.
- D-erythro-1-(Imidazol-4-yl)glycerol 3-phosphate => Water + 3-(Imidazol-4-yl)-2-oxopropyl phosphate in the cytosol. imidazoleglycerol-phosphate dehydratase (EC 4.2.1.19), encoded by 1181724.3.2620_11_8.peg.
- 2-Oxoglutarate + L-Histidinol phosphate <=> L-glutamate + 3-(Imidazol-4-yl)-2-oxopropyl phosphate in the cytosol. Histidinol-phosphate aminotransferase (EC 2.6.1.9), encoded by 1181724.3.2619_9.peg.
- N-Formimidoyl-L-glutamate + Water + proton => Formamide + L-glutamate in the cytosol. formimidoylglutamase (EC 3.5.3.8), encoded by A133_RS00005.
- Water + L-Histidinol phosphate => L-Histidinol + hydrogenphosphate in the cytosol. histidinol-phosphatase (EC 3.1.3.15), encoded by 1181724.3.2620_11_8.peg.
- Water + L-Histidinol + 2 Nicotinamide adenine dinucleotide => 3 proton + L-histidine + 2 Nicotinamide adenine dinucleotide - reduced in the cytosol. histidinol dehydrogenase (EC 1.1.1.23), encoded by 1181724.3.2618_15.peg.
- proton + L-histidine => Carbon dioxide + Histamine in the cytosol. Histidine Decarboxylase (EC 4.1.1.22, 4.1.1.28), encoded by A133_RS00255 or WP_001005578.1.
- L-Histidinol + Nicotinamide adenine dinucleotide <=> proton + L-Histidinal + Nicotinamide adenine dinucleotide - reduced in the cytosol. L-histidinol:NAD+ oxidoreductase, encoded by (A133_RS11800 or WP_001546022.1) or (WP_001546022.1 or A133_RS11800).
- Water + L-Histidinal + Nicotinamide adenine dinucleotide => 2 proton + L-histidine + Nicotinamide adenine dinucleotide - reduced in the cytosol. L-histidinal:NAD+ oxidoreductase, encoded by (A133_RS11800 or WP_001546022.1) or (A133_RS11800 or WP_001546022.1).
- Water + imidazole-4-acetaldehyde + Nicotinamide adenine dinucleotide => 2 proton + imidazol-4-ylacetate + Nicotinamide adenine dinucleotide - reduced in the cytosol. Imidazole Acetaldeyde Dehydrogenase (EC 1.2.1.3), encoded by WP_000183978.1 or WP_000115931.1 or WP_000153502.1 or WP_001075677.1.
- Water + Indole-3-acetamide => indole-3-acetate + Ammonium in the cytosol. iad[c] amidohydrolase (EC 3.5.1.4), encoded by A133_RS20300.
- Water + N-Formyl-L-aspartate <=> L-aspartate + Formate in the cytosol. N-Formyl-L-aspartate amidohydrolase, encoded by A133_RS13190.

Genes: 1181724.3.2617_1.peg, A133_RS00005, A133_RS00255, WP_001005578.1, 1181724.3.2618_15.peg, A133_RS11800, WP_001546022.1, 1181724.3.2620_11_8.peg, 1181724.3.2619_9.peg, 1181724.3.2621_7.peg, WP_000183978.1, WP_000115931.1, WP_000153502.1, WP_001075677.1, A133_RS20300, A133_RS13190, 1181724.3.2624_5_4.peg, 1181724.3.2622_6.peg